Phenylalanine metabolism in Escherichia coli KTE209
Subsystem of AGORA2 Escherichia coli KTE209, a genome-scale metabolic model of Escherichia coli KTE209, version 2.01. It holds 20 reactions and 25 genes.

1. 3-deoxy-D-arabino-heptulosonate 7-phosphate synthetase (DDPA), EC 4.1.2.15
   D-Erythrose 4-phosphate + Water + Phosphoenolpyruvate → 2-Dehydro-3-deoxy-D-arabino-heptonate 7-phosphate + hydrogenphosphate  (cytosol)
   Genes: unknown gene and (A15S_RS20340 or A15S_RS07145 or A15S_RS02745) and unknown gene
   MetaNetX MNXR1486

2. 3-dehydroquinate synthase (DHQS), EC 4.2.3.4
   2-Dehydro-3-deoxy-D-arabino-heptonate 7-phosphate → 3-Dehydroquinate + hydrogenphosphate  (cytosol)
   Genes: WP_000439850.1 or A15S_RS16160
   MetaNetX MNXR1594

3. 3-dehydroquinate dehydratase, irreversible (DHQTi), EC 4.2.1.10
   3-Dehydroquinate → 3-Dehydroshikimate + Water  (cytosol)
   Genes: A15S_RS02805
   MetaNetX MNXR55233

4. shikimate dehydrogenase (SHK3Dr), EC 1.1.1.25
   3-Dehydroshikimate + proton + Nicotinamide adenine dinucleotide phosphate - reduced ⇌ Nicotinamide adenine dinucleotide phosphate + Shikimate  (cytosol)
   Genes: A15S_RS16675 or A15S_RS02810 or WP_000451246.1 or WP_000383469.1
   MetaNetX MNXR55917

5. shikimate:NAD+ 3-oxidoreductase (SHK3OR)
   Nicotinamide adenine dinucleotide + Shikimate ⇌ 3-Dehydroshikimate + proton + Nicotinamide adenine dinucleotide - reduced  (cytosol)
   Genes: WP_000383469.1

6. shikimate kinase (SHKK), EC 2.7.1.71
   ATP + Shikimate → ADP + proton + Shikimate 5-phosphate  (cytosol)
   Genes: 1181755.3.1509_1.peg
   MetaNetX MNXR4842

7. 3-phosphoshikimate 1-carboxyvinyltransferase (PSCVT), EC 2.5.1.19
   Phosphoenolpyruvate + Shikimate 5-phosphate ⇌ 5-O-(1-Carboxyvinyl)-3-phosphoshikimate + hydrogenphosphate  (cytosol)
   Genes: 1181755.3.3591_6.peg
   MetaNetX MNXR4464

8. chorismate synthase (CHORS), EC 4.2.3.5
   5-O-(1-Carboxyvinyl)-3-phosphoshikimate → chorismate + hydrogenphosphate  (cytosol)
   Genes: 1181755.3.339.peg
   MetaNetX MNXR1160

9. chorismate mutase (CHORM), EC 5.4.99.5
   chorismate → Prephenate  (cytosol)
   Genes: 1181755.3.3196_10.peg or 1181755.3.616_10_13.peg or 1181755.3.617_10_23.peg
   MetaNetX MNXR1159

10. L-arogenate aminotransferase (LAGAT)
   L-Arogenate + 2-Oxoglutarate ⇌ L-glutamate + Prephenate  (cytosol)
   Genes: WP_032140966.1 or A15S_RS17645

11. Phenylalanine Transaminase (PHETA1), EC 2.6.1.1, 2.6.1.42, 2.6.1.5, 2.6.1.57, 2.6.1.58, 2.6.1.9
   2-Oxoglutarate + L-phenylalanine ⇌ L-glutamate + keto-phenylpyruvate  (cytosol)
   Genes: 1181755.3.2259_16.peg or 1181755.3.24_20.peg or 1181755.3.3611_21.peg or 1181755.3.654_21.peg
   Rhea 25155; KEGG R00694; MetaNetX MNXR102631

12. Phenylpyruvate:Oxygen Oxidoreductase (Hydroxylating, Decarboxylating) (PPOR), EC 1.13.11.27
   O2 + keto-phenylpyruvate → 2-Hydroxyphenylacetate + Carbon dioxide  (cytosol)
   Genes: A15S_RS11435 or A15S_RS11435
   Rhea 31110; KEGG R01372; MetaNetX MNXR103126

13. L-arogenate:2-oxoglutarate aminotransferase (LARGNAT), EC 2.6.1.57
   L-Arogenate + Oxaloacetate ⇌ L-aspartate + Prephenate  (cytosol)
   Genes: 1181755.3.2259_16.peg or 1181755.3.24_20.peg or 1181755.3.3611_21.peg or 1181755.3.654_21.peg
   MetaNetX MNXR8691

14. prephenate dehydratase (PPNDH), EC 4.2.1.51
   proton + Prephenate → Carbon dioxide + Water + keto-phenylpyruvate  (cytosol)
   Genes: 1181755.3.616_10_13.peg
   MetaNetX MNXR4404

15. L-quinate:NADP+ 3-oxidoreductase (QUI3OR)
   Nicotinamide adenine dinucleotide phosphate + Quinate ⇌ 3-Dehydroquinate + proton + Nicotinamide adenine dinucleotide phosphate - reduced  (cytosol)
   Genes: WP_000383469.1

16. Quinate:NAD+ 5-oxidoreductase (QUI5OR)
   Nicotinamide adenine dinucleotide + Quinate ⇌ 3-Dehydroquinate + proton + Nicotinamide adenine dinucleotide - reduced  (cytosol)
   Genes: WP_000383469.1

17. Phenylacetate Coenzyme A Ligase (PACCOAL), EC 6.2.1.30
   ATP + Coenzyme A + phenylacetate → AMP + phenylacetyl-CoA(4-) + Diphosphate  (cytosol)
   Rhea 20959; KEGG R02539; MetaNetX MNXR102315

18. predicted multicomponent oxygenase/reductase subunit for phenylacetic acid degradation (PHACOAO), EC 1.14.13.149
   Water + O2 + phenylacetyl-CoA(4-) → cis-dihydrodiol derivative of phenylacetyl-CoA  (cytosol)

19. Beta-ketoadipyl-CoA thiolase (KACOAT2), EC 2.3.1.16
   Coenzyme A + cis-dihydrodiol derivative of phenylacetyl-CoA + Water → Acetyl-CoA + 3-hydroxyadipyl-CoA  (cytosol)

20. L-Phenylalanine Carboxy-Lyase (PHYCBOXL), EC 4.1.1.28, 4.1.1.53
   proton + L-phenylalanine → Carbon dioxide + 2-phenylethanamine  (cytosol)
   Genes: WP_001005579.1 or A15S_RS13090
   Rhea 19720; KEGG R00699; MetaNetX MNXR102650